One subsystem of 4_gapfilling_aucome (AuReMe/MeneVal), a genome-scale metabolic model of an organism or community that the file does not name: 3 reactions and 3 genes.

reaction | equation | compartment | EC | gene rule | PMID
Muramoyltetrapeptide carboxypeptidase | L-alanyl-γ-D-glutamyl-meso-2,6-diaminopimeloyl-D-alanine + H2O → L-alanyl-γ-D-glutamyl-meso-diaminopimelate + D-alanine | cytosol | - | c1641 | -
L-alanyl-gamma-glutamate epimerase | L-alanyl-D-glutamate ⇌ L-alanyl-L-glutamate | cytosol | - | c1797 | -
L-alanyl-gamma-L-glutamate peptidase | L-alanyl-L-glutamate + H2O → L-alanine + L-glutamate | cytosol | - | c0383 | -

Subsystem: muropeptide degradation